Cardiolipin Biosynthesis CL(i-15:0/a-17:0/i-18:0/i-21:0) (PW578591)

Organism: Bos taurus
Category: Metabolic
Propagated by homology from PW374920

Summary
Cardiolipin (CL) is an important component of the inner mitochondrial membrane where it constitutes about 20% of the total lipid composition. It is essential for the optimal function of numerous enzymes that are involved in mitochondrial energy metabolism (Wikipedia). Cardiolipin biosynthesis occurs mainly in the mitochondria, but there also exists an alternative synthesis route for CDP-diacylglycerol that takes place in the endoplasmic reticulum. This second route may supplement this pathway. All membrane-localized enzymes are coloured dark green in the image. First, dihydroxyacetone phosphate (or glycerone phosphate) from glycolysis is used by the cytosolic enzyme glycerol-3-phosphate dehydrogenase [NAD(+)] to synthesize sn-glycerol 3-phosphate. Second, the mitochondrial outer membrane enzyme glycerol-3-phosphate acyltransferase esterifies an acyl-group to the sn-1 position of sn-glycerol 3-phosphate to form 1-acyl-sn-glycerol 3-phosphate (lysophosphatidic acid or LPA). Third, the enzyme 1-acyl-sn-glycerol-3-phosphate acyltransferase converts LPA into phosphatidic acid (PA or 1,2-diacyl-sn-glycerol 3-phosphate) by esterifying an acyl-group to the sn-2 position of the glycerol backbone. PA is then transferred to the inner mitochondrial membrane to continue cardiolipin synthesis. Fourth, magnesium-dependent phosphatidate cytidylyltransferase catalyzes the conversion of PA into CDP-diacylglycerol. Fifth, CDP-diacylglycerol--glycerol-3-phosphate 3-phosphatidyltransferase synthesizes phosphatidylglycerophosphate (PGP). Sixth, phosphatidylglycerophosphatase and protein-tyrosine phosphatase dephosphorylates PGP to form phosphatidylglycerol (PG). Last, cardiolipin synthase catalyzes the synthesis of cardiolipin by transferring a phosphatidyl group from a second CDP-diacylglycerol to PG. It requires a divalent metal cation cofactor.

Reactions among these elements
1. Dihydroxyacetone phosphate + NADH => Glycerol 3-phosphate + NAD; enzyme: Glycerol-3-phosphate dehydrogenase [NAD(+)], cytoplasmic (GPD1)
2. Isopentadecanoyl-CoA + Glycerol 3-phosphate => Coenzyme A + LysoPA(i-15:0/0:0); enzyme: Glycerol-3-phosphate acyltransferase

Proteins
Glycerol-3-phosphate dehydrogenase [NAD(+)], cytoplasmic (GPD1, Q5EA88); Glycerol-3-phosphate dehydrogenase [NAD(+)], cytoplasmic (GPD1, Q2HJE6); Phosphatidate cytidylyltransferase 2 (CDS2, A0JNC1); CDP-diacylglycerol--glycerol-3-phosphate 3-phosphatidyltransferase, mitochondrial (PGS1, Q2KJ28); Glycerol-3-phosphate acyltransferase; 1-Acyl-sn-glycerol-3-phosphate acyltransferase epsilon; Phosphatidylglycerophosphatase and protein-tyrosine phosphatase 1; Cardiolipin synthase

Genes in the diagram
GPAM, AGPAT4, PTPMT1, CRLS1

Metabolites
Anteisoheptadecanoyl-CoA; CDP-DG(i-15:0/a-17:0); CDP-DG(i-18:0/i-21:0); Coenzyme A; Cytidine monophosphate; Cytidine triphosphate; Dihydroxyacetone phosphate; Glycerol 3-phosphate; Hydrogen Ion; Isopentadecanoyl-CoA; LysoPA(i-15:0/0:0); NAD; NADH; PG(16:0/16:0); Phosphate; Pyrophosphate; Water